One subsystem of blankName (saracardoso/Metabolic_Models), a genome-scale metabolic model of Homo sapiens: 8 reactions and 7 genes.

1. MAR03861, EC 2.6.1.1
   3-sulfinoalanine + AKG + H+ → 3-sulfinylpyruvic acid + glutamate  (cytosol)
   Genes: GOT1
   KEGG R02619 Closed in the default model.

2. MAR03851
   3-sulfinylpyruvic acid + H2O → H+ + pyruvate + sulfite  (cytosol)
   KEGG R04861; MetaNetX MNXR109172 Closed in the default model.

3. MAR03866
   3-sulfinylpyruvic acid + H2O → H+ + pyruvate + sulfite  (mitochondria)
   KEGG R04861

4. MAR03915, EC 2.1.1.8
   SAM + THF → 5-methyl-THF + SAH  (cytosol)
   Genes: HNMT Closed in the default model.

5. MAR04084, EC 3.1.3.7
   H2O + PAP → AMP + Pi  (cytosol)
   Genes: BPNT2 or BPNT1
   Evidence: PMID 10224133
   KEGG R00188; MetaNetX MNXR96321

6. MAR04187, EC 3.1.3.7
   H2O + PAPS → adenylyl sulfate + Pi  (cytosol)
   Genes: BPNT2 or BPNT1
   Evidence: PMID 10224133
   KEGG R00508; MetaNetX MNXR96322 Closed in the default model.

7. MAR04701, EC 1.5.8.4
   dimethylglycine + H+ + SAH → SAM + sarcosine  (cytosol)
   Genes: SARDH or DMGDH
   KEGG R07243; MetaNetX MNXR110928

8. MAR04840, EC 1.1.1.50
   H2O + H2S2O3 → 2 H+ + H2S + sulfate  (cytosol)
   Genes: AKR1C4
   KEGG R00864; MetaNetX MNXR105387 Closed in the default model.

Subsystem: Sulfur metabolism